Atrazine degradation in Bacillus subtilis subsp. subtilis str. BAB-1
Subsystem of Path2Models BMID000000142613, a genome-scale metabolic model of Bacillus subtilis subsp. subtilis str. BAB-1. It holds 1 reaction and 3 genes.
The model assigns no subsystems; reactions are grouped by the KEGG pathway of their KEGG reaction, so a group may be only a fragment of its pathway. Arrows are two-way because the pipeline did not curate directions.

reaction | equation | compartment | EC | gene rule | PMID
Urea amidohydrolase | 2 H(+) + urea + H2O ⇌ CO(2) + 2 NH4(+) | intracellular | 3.5.1.5 | I653_17905 or I653_17910 or I653_17915 | -

Genes: I653_17905, I653_17910, I653_17915